AGORA2 Streptococcus agalactiae CCUG 44074: Bile acid metabolism
Organism: Streptococcus agalactiae CCUG 44074
4 reactions and 10 genes.

- 7alpha,12alpha-Dihydroxy-3-oxochol-4-enoate <=> Water + 12alpha-Hydroxy-3-oxochola-4,6-dienoate in the cytosol. 7alpha,12alpha-dihydroxy-3-oxochol-4-enoate hydro-lyase, encoded by WP_000022836.1.
- Glycodeoxycholic Acid + Water => deoxycholic acid + Glycine + proton in the extracellular space. Glycodeoxycholate hydrolysis by bile salt hydrolase (EC 3.5.1.24), encoded by QOR44_RS09060 or WP_001001742.1 or WP_001866146.1 or SAG0069_RS112345 or WP_000260411.1 or QOR44_RS03605 or QOR44_RS00735 or SAG0069_RS113520.
- 3alpha,7alpha,12alpha,24-Tetrahydroxy-5beta-cholestanoyl-CoA + Nicotinamide adenine dinucleotide <=> 3alpha,7alpha,12alpha-trihydroxy-24-oxo-5beta-cholestan-26-oyl-CoA(4-) + proton + Nicotinamide adenine dinucleotide - reduced in the cytosol. rxn03289, encoded by SAG0069_RS118415.
- Water + Taurodeoxycholic acid => deoxycholic acid + Taurine in the extracellular space. Taurodeoxycholate hydrolysis by bile salt hydrolase (EC 3.5.1.24), encoded by SAG0069_RS113520 or QOR44_RS03605 or QOR44_RS00735 or WP_000260411.1 or QOR44_RS09060 or WP_001001742.1 or WP_001866146.1 or SAG0069_RS112345.